Buchnera_aphidicola_str._APS_(Acyrthosiphon_pisum)_SEED_model (dengxiao01/model_contorl): Exchange and demand reactions
Organism: Buchnera aphidicola str. APS (Acyrthosiphon pisum)
4 reactions.

Boundary reactions, extracellular region, both ways: H(+); glycyl-L-glutamine; D-fructose.
Boundary reactions, cytoplasm, both ways: BIOMASS.